# Terpenoid backbone biosynthesis - Escherichia coli DH1
KEGG pathway edj00900
Organism: Escherichia coli DH1 (Prokaryotes > Bacteria > Enterobacteria > Escherichia)
Projected from a reference pathway through KEGG orthologs, so not all of it need apply to this organism.
Class: Metabolism > Metabolism of terpenoids and polyketides

Terpenoids, also known as isoprenoids, are a large class of natural products consisting of isoprene (C5) units. There are two biosynthetic pathways, the mevalonate pathway and the non-mevalonate pathway or the MEP/DOXP pathway, for the terpenoid building blocks: isopentenyl diphosphate (IPP) and dimethylallyl diphosphate (DMAPP). The action of prenyltransferases then generates higher-order building blocks: geranyl diphosphate (GPP), farsenyl diphosphate (FPP), and geranylgeranyl diphosphate (GGPP), which are the precursors of monoterpenoids (C10), sesquiterpenoids (C15), and diterpenoids (C20), respectively. Condensation of these building blocks gives rise to the precursors of sterols (C30) and carotenoids (C40). The MEP/DOXP pathway is absent in higher animals and fungi, but in green plants the MEP/DOXP and mevalonate pathways co-exist in separate cellular compartments. The MEP/DOXP pathway, operating in the plastids, is responsible for the formation of essential oil monoterpenes and linalyl acetate, some sesquiterpenes, diterpenes, and carotenoids and phytol. The mevalonate pathway, operating in the cytosol, gives rise to triterpenes, sterols, and most sesquiterpenes.

C5 isoprenoid biosynthesis, non-mevalonate pathway (module M00096, complete in this genome):
Step 1: D-Glyceraldehyde 3-phosphate + Pyruvate <=> 1-Deoxy-D-xylulose 5-phosphate. Pyruvate + D-Glyceraldehyde 3-phosphate <=> 1-Deoxy-D-xylulose 5-phosphate + CO2 (R05636, EC 2.2.1.7). Catalysed by 1-deoxy-D-xylulose-5-phosphate synthase: dxs (ECDH1ME8569_0405).
Step 2: 1-Deoxy-D-xylulose 5-phosphate => 2-C-Methyl-D-erythritol 4-phosphate. 2-C-Methyl-D-erythritol 4-phosphate + NADP+ <=> 1-Deoxy-D-xylulose 5-phosphate + NADPH + H+ (R05688, EC 1.1.1.267). Catalysed by 1-deoxy-D-xylulose-5-phosphate reductoisomerase: dxr (ECDH1ME8569_0166).
Step 3: 2-C-Methyl-D-erythritol 4-phosphate => 4-(Cytidine 5'-diphospho)-2-C-methyl-D-erythritol. 2-C-Methyl-D-erythritol 4-phosphate + CTP <=> 4-(Cytidine 5'-diphospho)-2-C-methyl-D-erythritol + Diphosphate (R05633, EC 2.7.7.60). Catalysed by 2-C-methyl-D-erythritol 4-phosphate cytidylyltransferase: ispD (ECDH1ME8569_2657).
Step 4: 4-(Cytidine 5'-diphospho)-2-C-methyl-D-erythritol => 2-Phospho-4-(cytidine 5'-diphospho)-2-C-methyl-D-erythritol. 4-(Cytidine 5'-diphospho)-2-C-methyl-D-erythritol + ATP <=> 2-Phospho-4-(cytidine 5'-diphospho)-2-C-methyl-D-erythritol + ADP (R05634, EC 2.7.1.148). Catalysed by 4-diphosphocytidyl-2-C-methyl-D-erythritol kinase: ispE (ECDH1ME8569_1147).
Step 5: 2-Phospho-4-(cytidine 5'-diphospho)-2-C-methyl-D-erythritol => 2-C-Methyl-D-erythritol 2,4-cyclodiphosphate. 2-Phospho-4-(cytidine 5'-diphospho)-2-C-methyl-D-erythritol <=> 2-C-Methyl-D-erythritol 2,4-cyclodiphosphate + CMP (R05637, EC 4.6.1.12). Catalysed by 2-C-methyl-D-erythritol 2,4-cyclodiphosphate synthase: ispF (ECDH1ME8569_2656).
Step 6: 2-C-Methyl-D-erythritol 2,4-cyclodiphosphate => 1-Hydroxy-2-methyl-2-butenyl 4-diphosphate. 2-C-Methyl-D-erythritol 2,4-cyclodiphosphate + 2 Reduced ferredoxin <=> 1-Hydroxy-2-methyl-2-butenyl 4-diphosphate + H2O + 2 Oxidized ferredoxin (R08689, EC 1.17.7.1). Catalysed by (E)-4-hydroxy-3-methylbut-2-enyl-diphosphate synthase: ispG (ECDH1ME8569_2442). Alternatively: 1-Hydroxy-2-methyl-2-butenyl 4-diphosphate + H2O + Oxidized flavodoxin <=> 2-C-Methyl-D-erythritol 2,4-cyclodiphosphate + Reduced flavodoxin (R10859, EC 1.17.7.3). Catalysed by (E)-4-hydroxy-3-methylbut-2-enyl-diphosphate synthase: ispG.
Step 7: 1-Hydroxy-2-methyl-2-butenyl 4-diphosphate => Isopentenyl diphosphate. 1-Hydroxy-2-methyl-2-butenyl 4-diphosphate + 2 Reduced ferredoxin + 2 H+ <=> Isopentenyl diphosphate + 2 Oxidized ferredoxin + H2O (R05884, EC 1.17.7.4). Catalysed by 4-hydroxy-3-methylbut-2-en-1-yl diphosphate reductase: ispH (ECDH1ME8569_0026).
Step 8: Isopentenyl diphosphate <=> Dimethylallyl diphosphate (R01123, EC 5.3.3.2). Catalysed by isopentenyl-diphosphate Delta-isomerase: idi (ECDH1ME8569_2791).

C10-C20 isoprenoid biosynthesis, bacteria (module M00364, complete in this genome):
Step 1: Dimethylallyl diphosphate + Isopentenyl diphosphate => Geranyl diphosphate. Dimethylallyl diphosphate + Isopentenyl diphosphate <=> Diphosphate + Geranyl diphosphate (R01658, EC 2.5.1.1). Catalysed by farnesyl diphosphate synthase: ispA (ECDH1ME8569_0406).
Step 2: Geranyl diphosphate + Isopentenyl diphosphate => trans,trans-Farnesyl diphosphate. Geranyl diphosphate + Isopentenyl diphosphate <=> Diphosphate + trans,trans-Farnesyl diphosphate (R02003, EC 2.5.1.10). Catalysed by farnesyl diphosphate synthase: ispA.
Step 3: trans,trans-Farnesyl diphosphate + Isopentenyl diphosphate => Geranylgeranyl diphosphate. Reaction R02061. No gene is listed for this step.

Further reactions:
  Acetyl-CoA <=> Acetoacetyl-CoA. 2 Acetyl-CoA <=> CoA + Acetoacetyl-CoA (R00238, EC 2.3.1.9). Catalysed by acetyl-CoA C-acetyltransferase: atoB (ECDH1ME8569_2159), yqeF (ECDH1ME8569_2751).
  trans-Anhydromevalonate 5-phosphate => Isopentenyl phosphate. trans-Anhydromevalonate 5-phosphate <=> Isopentenyl phosphate + CO2 (R12895, EC 4.1.1.126). Catalysed by flavin prenyltransferase: ubiX (ECDH1ME8569_2249).
  1-Hydroxy-2-methyl-2-butenyl 4-diphosphate => Dimethylallyl diphosphate. Dimethylallyl diphosphate + 2 Oxidized ferredoxin + H2O <=> 1-Hydroxy-2-methyl-2-butenyl 4-diphosphate + 2 Reduced ferredoxin + 2 H+ (R08210, EC 1.17.7.4). Catalysed by 4-hydroxy-3-methylbut-2-en-1-yl diphosphate reductase: ispH.
  trans,trans-Farnesyl diphosphate => di-trans,poly-cis-Undecaprenyl diphosphate. trans,trans-Farnesyl diphosphate + 8 Isopentenyl diphosphate <=> di-trans,poly-cis-Undecaprenyl diphosphate + 8 Diphosphate (R06447, EC 2.5.1.31). Catalysed by undecaprenyl diphosphate synthase: ispU (ECDH1ME8569_0167).
  trans,trans-Farnesyl diphosphate => all-trans-Octaprenyl diphosphate. trans,trans-Farnesyl diphosphate + 5 Isopentenyl diphosphate <=> all-trans-Octaprenyl diphosphate + 5 Diphosphate (R09248, EC 2.5.1.90). Catalysed by octaprenyl-diphosphate synthase: ispB (ECDH1ME8569_3076).

Compounds on the reference map, across all species:
Pyruvate; Acetyl-CoA; D-Glyceraldehyde 3-phosphate; Isopentenyl diphosphate; Dimethylallyl diphosphate; Acetoacetyl-CoA; Geranyl diphosphate; Geranylgeranyl diphosphate; (S)-3-Hydroxy-3-methylglutaryl-CoA; (R)-Mevalonate; trans,trans-Farnesyl diphosphate; Dolichyl diphosphate; (R)-5-Phosphomevalonate; (2E,6E)-Farnesol; (R)-5-Diphosphomevalonate; all-trans-Hexaprenyl diphosphate; cis-1,4-Polyisoprene; 2-trans,6-trans-Farnesal; all-trans-Nonaprenyl diphosphate; all-trans-Octaprenyl diphosphate; all-trans-Heptaprenyl diphosphate; Protein C-terminal S-farnesyl-L-cysteine; di-trans,poly-cis-Undecaprenyl diphosphate; Protein C-terminal S-farnesyl-L-cysteine methyl ester; Phytyl diphosphate; ditrans,polycis-Polyprenyl diphosphate; 2-C-Methyl-D-erythritol 4-phosphate; 4-(Cytidine 5'-diphospho)-2-C-methyl-D-erythritol; 2-Phospho-4-(cytidine 5'-diphospho)-2-C-methyl-D-erythritol; 1-Deoxy-D-xylulose 5-phosphate; 2-C-Methyl-D-erythritol 2,4-cyclodiphosphate; 1-Hydroxy-2-methyl-2-butenyl 4-diphosphate; Isoprene; 2-cis,6-trans-Farnesyl diphosphate; all-trans-Decaprenyl diphosphate; trans,octacis-Decaprenyl diphosphate; Farnesylcysteine; 2-cis,6-cis-Farnesyl diphosphate; tritrans,heptacis-Undecaprenyl diphosphate; trans,polycis-Polyprenyl diphosphate; S-Farnesyl protein; trans,trans-Farnesyl phosphate; Isopentenyl phosphate; (R)-Mevalonate 3-phosphate; (R)-Mevalonate 3,5-bisphosphate

Modules complete in this genome:
  C10-C20 isoprenoid biosynthesis, bacteria (M00364)
  C5 isoprenoid biosynthesis, non-mevalonate pathway (M00096)
